AGORA2 Enterococcus faecium EnGen0318: Fatty acid synthesis
Organism: Enterococcus faecium EnGen0318
90 reactions and 5 genes.

1. 2-methylpropionyl-ACPmalonyl-[acyl-carrier-protein] C-acyltransferase (decarboxylating), EC 2.3.1.41
   2-methylpropionyl-ACP,isobutyryl-ACP + H+ + Malonyl-[acyl-carrier protein] → 4-methyl-3-oxo-pentanoyl-ACP + acyl carrier protein + CO2  (cytosol)
   Genes: UKI_RS11910 and UKI_RS11930

2. 4-methyl-3-oxo-pentanoyl-ACPNADP+ oxidoreductase, EC 1.1.1.100
   4-methyl-3-oxo-pentanoyl-ACP + H+ + NADPH ⇌ 4-methyl-3-hydroxy-pentanoyl-ACP + NADP+  (cytosol)
   Genes: UKI_RS04640 or UKI_RS11925

3. 3-methylbutanoyl-ACPmalonyl-[acyl-carrier-protein] C-acyltransferase (decarboxylating), EC 2.3.1.41
   3-methylbutanoyl-ACP,isovaleryl-ACP + H+ + Malonyl-[acyl-carrier protein] → 5-methyl-3-oxo-hexanoyl-ACP + acyl carrier protein + CO2  (cytosol)
   Genes: UKI_RS11930 and UKI_RS11910

4. 5-methyl-3-oxo-hexanoyl-ACPNADP+ oxidoreductase, EC 1.1.1.100
   5-methyl-3-oxo-hexanoyl-ACP + H+ + NADPH ⇌ 5-methyl-3-hydroxy-hexanoyl-ACP + NADP+  (cytosol)
   Genes: UKI_RS11925 or UKI_RS04640

5. 5-methyl-3-hydroxy-hexanoyl-ACP hydro-lyase, EC 4.2.1.59
   5-methyl-3-hydroxy-hexanoyl-ACP → 5-methyl-trans-hex-2-enoyl-ACP + H2O  (cytosol)

6. 5-methyl-trans-hex-2-enoyl-ACPNAD+ oxidoreductase (A-specific), EC 1.3.1.9
   5-methyl-trans-hex-2-enoyl-ACP + H+ + NADH → 5-methyl-hexanoyl-ACP + NAD+  (cytosol)
   Genes: UKI_RS17460

7. 5-methyl-hexanoyl-ACPmalonyl-[acyl-carrier-protein] C-acyltransferase (decarboxylating), EC 2.3.1.41
   5-methyl-hexanoyl-ACP + H+ + Malonyl-[acyl-carrier protein] → 7-methyl-3-oxo-octanoyl-ACP + acyl carrier protein + CO2  (cytosol)
   Genes: UKI_RS11930 and UKI_RS11910

8. 7-methyl-3-oxo-octanoyl-ACPNADP+ oxidoreductase, EC 1.1.1.100
   7-methyl-3-oxo-octanoyl-ACP + H+ + NADPH ⇌ 7-methyl-3-hydroxy-octanoyl-ACP + NADP+  (cytosol)
   Genes: UKI_RS11925 or UKI_RS04640

9. 7-methyl-3-hydroxy-octanoyl-ACP hydro-lyase, EC 4.2.1.59
   7-methyl-3-hydroxy-octanoyl-ACP → 7-methyl-trans-oct-2-enoyl-ACP + H2O  (cytosol)

10. 7-methyl-trans-oct-2-enoyl-ACPNAD+ oxidoreductase (A-specific), EC 1.3.1.9
   7-methyl-trans-oct-2-enoyl-ACP + H+ + NADH → 7-methyl-octanoyl-ACP + NAD+  (cytosol)
   Genes: UKI_RS17460

11. 7-methyl-octanoyl-ACPmalonyl-[acyl-carrier-protein] C-acyltransferase (decarboxylating), EC 2.3.1.41
   7-methyl-octanoyl-ACP + H+ + Malonyl-[acyl-carrier protein] → 9-methyl-3-oxo-decanoyl-ACP + acyl carrier protein + CO2  (cytosol)
   Genes: UKI_RS11910 and UKI_RS11930

12. 9-methyl-3-oxo-decanoyl-ACPNADP+ oxidoreductase, EC 1.1.1.100
   9-methyl-3-oxo-decanoyl-ACP + H+ + NADPH ⇌ 9-methyl-3-hydroxy-decanoyl-ACP + NADP+  (cytosol)
   Genes: UKI_RS11925 or UKI_RS04640

13. 9-methyl-3-hydroxy-decanoyl-ACP hydro-lyase, EC 4.2.1.59
   9-methyl-3-hydroxy-decanoyl-ACP → 9-methyl-trans-dec-2-enoyl-ACP + H2O  (cytosol)

14. 9-methyl-trans-dec-2-enoyl-ACPNAD+ oxidoreductase (A-specific), EC 1.3.1.9
   9-methyl-trans-dec-2-enoyl-ACP + H+ + NADH → 9-methyl-decanoyl-ACP + NAD+  (cytosol)
   Genes: UKI_RS17460

15. 9-methyl-decanoyl-ACPmalonyl-[acyl-carrier-protein] C-acyltransferase (decarboxylating), EC 2.3.1.41
   9-methyl-decanoyl-ACP + H+ + Malonyl-[acyl-carrier protein] → 11-methyl-3-oxo-dodecanoyl-ACP + acyl carrier protein + CO2  (cytosol)
   Genes: UKI_RS11910 and UKI_RS11930

16. 11-methyl-3-oxo-dodecanoyl-ACPNADP+ oxidoreductase, EC 1.1.1.100
   11-methyl-3-oxo-dodecanoyl-ACP + H+ + NADPH ⇌ 11-methyl-3-hydroxy-dodecanoyl-ACP + NADP+  (cytosol)
   Genes: UKI_RS11925 or UKI_RS04640

17. 11-methyl-3-hydroxy-dodecanoyl-ACP hydro-lyase, EC 4.2.1.59
   11-methyl-3-hydroxy-dodecanoyl-ACP → 11-methyl-trans-dodec-2-enoyl-ACP + H2O  (cytosol)

18. 11-methyl-trans-dodec-2-enoyl-ACPNAD+ oxidoreductase (A-specific), EC 1.3.1.9
   11-methyl-trans-dodec-2-enoyl-ACP + H+ + NADH → 11-methyl-dodecanoyl-ACP + NAD+  (cytosol)
   Genes: UKI_RS17460

19. 11-methyl-dodecanoyl-ACPmalonyl-[acyl-carrier-protein] C-acyltransferase (decarboxylating), EC 2.3.1.41
   11-methyl-dodecanoyl-ACP + H+ + Malonyl-[acyl-carrier protein] → 13-methyl-3-oxo-tetra-decanoyl-ACP + acyl carrier protein + CO2  (cytosol)
   Genes: UKI_RS11910 and UKI_RS11930

20. 13-methyl-3-oxo-tetra-decanoyl-ACPNADP+ oxidoreductase, EC 1.1.1.100
   13-methyl-3-oxo-tetra-decanoyl-ACP + H+ + NADPH ⇌ 13-methyl-3-hydroxy-tetra-decanoyl-ACP + NADP+  (cytosol)
   Genes: UKI_RS11925 or UKI_RS04640

21. 13-methyl-3-hydroxy-tetra-decanoyl-ACP hydro-lyase, EC 4.2.1.59
   13-methyl-3-hydroxy-tetra-decanoyl-ACP → 13-methyl-trans-tetra-dec-2-enoyl-ACP + H2O  (cytosol)

22. 13-methyl-trans-tetra-dec-2-enoyl-ACPNAD+ oxidoreductase (A-specific), EC 1.3.1.9
   13-methyl-trans-tetra-dec-2-enoyl-ACP + H+ + NADH → 13-methyl-tetra-decanoyl-ACP + NAD+  (cytosol)
   Genes: UKI_RS17460

23. 13-methyl-tetra-decanoyl-ACPmalonyl-[acyl-carrier-protein] C-acyltransferase (decarboxylating), EC 2.3.1.41
   13-methyl-tetra-decanoyl-ACP + H+ + Malonyl-[acyl-carrier protein] → 15-methyl-3-oxo-hexa-decanoyl-ACP + acyl carrier protein + CO2  (cytosol)
   Genes: UKI_RS11910 and UKI_RS11930

24. 15-methyl-3-oxo-hexa-decanoyl-ACPNADP+ oxidoreductase, EC 1.1.1.100
   15-methyl-3-oxo-hexa-decanoyl-ACP + H+ + NADPH ⇌ 15-methyl-3-hydroxy-hexa-decanoyl-ACP + NADP+  (cytosol)
   Genes: UKI_RS04640 or UKI_RS11925

25. 15-methyl-3-hydroxy-hexa-decanoyl-ACP hydro-lyase, EC 4.2.1.59
   15-methyl-3-hydroxy-hexa-decanoyl-ACP → 15-methyl-trans-hexa-dec-2-enoyl-ACP + H2O  (cytosol)

26. 15-methyl-trans-hexa-dec-2-enoyl-ACPNAD+ oxidoreductase (A-specific), EC 1.3.1.9
   15-methyl-trans-hexa-dec-2-enoyl-ACP + H+ + NADH → 15-methyl-hexa-decanoyl-ACP + NAD+  (cytosol)
   Genes: UKI_RS17460

27. 4-methyl-3-oxo-hexanoyl-ACPmalonyl-[acyl-carrier-protein] C-acyltransferase (decarboxylating), EC 2.3.1.41
   2-methylbutanoyl-ACP,2-methylbutyryl-ACP + H+ + Malonyl-[acyl-carrier protein] → 4-methyl-3-oxo-hexanoyl-ACP + acyl carrier protein + CO2  (cytosol)
   Genes: UKI_RS11930 and UKI_RS11910

28. 4-methyl-3-oxo-hexanoyl-ACPNADP+ oxidoreductase, EC 1.1.1.100
   4-methyl-3-oxo-hexanoyl-ACP + H+ + NADPH ⇌ 4-methyl-3-hydroxy-hexanoyl-ACP + NADP+  (cytosol)
   Genes: UKI_RS11925 or UKI_RS04640

29. 4-methyl-3-hydroxy-hexanoyl-ACP hydro-lyase, EC 4.2.1.59
   4-methyl-3-hydroxy-hexanoyl-ACP → 4-methyl-trans-hex-2-enoyl-ACP + H2O  (cytosol)

30. 4-methyl-trans-hex-2-enoyl-ACPNAD+ oxidoreductase (A-specific), EC 1.3.1.9
   4-methyl-trans-hex-2-enoyl-ACP + H+ + NADH → 4-methyl-hexanoyl-ACP + NAD+  (cytosol)
   Genes: UKI_RS17460

31. 4-methyl-hexanoyl-ACPmalonyl-[acyl-carrier-protein] C-acyltransferase (decarboxylating), EC 2.3.1.41
   4-methyl-hexanoyl-ACP + H+ + Malonyl-[acyl-carrier protein] → 6-methyl-3-oxo-octanoyl-ACP + acyl carrier protein + CO2  (cytosol)
   Genes: UKI_RS11910 and UKI_RS11930

32. 6-methyl-3-oxo-octanoyl-ACPNADP+ oxidoreductase, EC 1.1.1.100
   6-methyl-3-oxo-octanoyl-ACP + H+ + NADPH ⇌ 6-methyl-3-hydroxy-octanoyl-ACP + NADP+  (cytosol)
   Genes: UKI_RS04640 or UKI_RS11925

33. 6-methyl-3-hydroxy-octanoyl-ACP hydro-lyase, EC 4.2.1.59
   6-methyl-3-hydroxy-octanoyl-ACP → 6-methyl-trans-oct-2-enoyl-ACP + H2O  (cytosol)

34. 6-methyl-trans-oct-2-enoyl-ACPNAD+ oxidoreductase (A-specific), EC 1.3.1.9
   6-methyl-trans-oct-2-enoyl-ACP + H+ + NADH → 6-methyl-octanoyl-ACP + NAD+  (cytosol)
   Genes: UKI_RS17460

35. 6-methyl-octanoyl-ACPmalonyl-[acyl-carrier-protein] C-acyltransferase (decarboxylating), EC 2.3.1.41
   6-methyl-octanoyl-ACP + H+ + Malonyl-[acyl-carrier protein] → 8-methyl-3-oxo-decanoyl-ACP + acyl carrier protein + CO2  (cytosol)
   Genes: UKI_RS11910 and UKI_RS11930

36. 8-methyl-3-oxo-decanoyl-ACPNADP+ oxidoreductase, EC 1.1.1.100
   8-methyl-3-oxo-decanoyl-ACP + H+ + NADPH ⇌ 8-methyl-3-hydroxy-decanoyl-ACP + NADP+  (cytosol)
   Genes: UKI_RS11925 or UKI_RS04640

37. 8-methyl-3-hydroxy-decanoyl-ACP hydro-lyase, EC 4.2.1.59
   8-methyl-3-hydroxy-decanoyl-ACP → 8-methyl-trans-dec-2-enoyl-ACP + H2O  (cytosol)

38. 8-methyl-trans-dec-2-enoyl-ACPNAD+ oxidoreductase (A-specific), EC 1.3.1.9
   8-methyl-trans-dec-2-enoyl-ACP + H+ + NADH → 8-methyl-decanoyl-ACP + NAD+  (cytosol)
   Genes: UKI_RS17460

39. 8-methyl-decanoyl-ACPmalonyl-[acyl-carrier-protein] C-acyltransferase (decarboxylating), EC 2.3.1.41
   8-methyl-decanoyl-ACP + H+ + Malonyl-[acyl-carrier protein] → 10-methyl-3-oxo-dodecanoyl-ACP + acyl carrier protein + CO2  (cytosol)
   Genes: UKI_RS11930 and UKI_RS11910

40. 10-methyl-3-oxo-dodecanoyl-ACPNADP+ oxidoreductase, EC 1.1.1.100
   10-methyl-3-oxo-dodecanoyl-ACP + H+ + NADPH ⇌ 10-methyl-3-hydroxy-dodecanoyl-ACP + NADP+  (cytosol)
   Genes: UKI_RS11925 or UKI_RS04640

41. 10-methyl-3-hydroxy-dodecanoyl-ACP hydro-lyase, EC 4.2.1.59
   10-methyl-3-hydroxy-dodecanoyl-ACP → 10-methyl-trans-dodec-2-enoyl-ACP + H2O  (cytosol)

42. 10-methyl-trans-dodec-2-enoyl-ACPNAD+ oxidoreductase (A-specific), EC 1.3.1.9
   10-methyl-trans-dodec-2-enoyl-ACP + H+ + NADH → 10-methyl-dodecanoyl-ACP + NAD+  (cytosol)
   Genes: UKI_RS17460

43. 10-methyl-dodecanoyl-ACPmalonyl-[acyl-carrier-protein] C-acyltransferase (decarboxylating), EC 2.3.1.41
   10-methyl-dodecanoyl-ACP + H+ + Malonyl-[acyl-carrier protein] → 12-methyl-3-oxo-tetra-decanoyl-ACP + acyl carrier protein + CO2  (cytosol)
   Genes: UKI_RS11930 and UKI_RS11910

44. 12-methyl-3-oxo-tetra-decanoyl-ACPNADP+ oxidoreductase, EC 1.1.1.100
   12-methyl-3-oxo-tetra-decanoyl-ACP + H+ + NADPH ⇌ 12-methyl-3-hydroxy-tetra-decanoyl-ACP + NADP+  (cytosol)
   Genes: UKI_RS11925 or UKI_RS04640

45. 12-methyl-3-hydroxy-tetra-decanoyl-ACP hydro-lyase, EC 4.2.1.59
   12-methyl-3-hydroxy-tetra-decanoyl-ACP → 12-methyl-trans-tetra-dec-2-enoyl-ACP + H2O  (cytosol)

46. 12-methyl-trans-tetra-dec-2-enoyl-ACPNAD+ oxidoreductase (A-specific), EC 1.3.1.9
   12-methyl-trans-tetra-dec-2-enoyl-ACP + H+ + NADH → 12-methyl-tetra-decanoyl-ACP + NAD+  (cytosol)
   Genes: UKI_RS17460

47. 12-methyl-tetra-decanoyl-ACPmalonyl-[acyl-carrier-protein] C-acyltransferase (decarboxylating), EC 2.3.1.41
   12-methyl-tetra-decanoyl-ACP + H+ + Malonyl-[acyl-carrier protein] → 14-methyl-3-oxo-hexa-decanoyl-ACP + acyl carrier protein + CO2  (cytosol)
   Genes: UKI_RS11930 and UKI_RS11910

48. 14-methyl-3-oxo-hexa-decanoyl-ACPNADP+ oxidoreductase, EC 1.1.1.100
   14-methyl-3-oxo-hexa-decanoyl-ACP + H+ + NADPH ⇌ 14-methyl-3-hydroxy-hexa-decanoyl-ACP + NADP+  (cytosol)
   Genes: UKI_RS04640 or UKI_RS11925

49. 14-methyl-3-hydroxy-hexa-decanoyl-ACP hydro-lyase, EC 4.2.1.59
   14-methyl-3-hydroxy-hexa-decanoyl-ACP → 14-methyl-trans-hexa-dec-2-enoyl-ACP + H2O  (cytosol)

50. 14-methyl-trans-hexa-dec-2-enoyl-ACPNAD+ oxidoreductase (A-specific), EC 1.3.1.9
   14-methyl-trans-hexa-dec-2-enoyl-ACP + H+ + NADH → 14-methyl-hexa-decanoyl-ACP + NAD+  (cytosol)
   Genes: UKI_RS17460

51. enoyl-[acyl-carrier-protein] reductase (NADH) (n-C10:0), EC 1.3.1.9
   H+ + NADH + trans-Dec-2-enoyl-[acyl-carrier protein] → Decanoyl-ACP (n-C10:0ACP) + NAD+  (cytosol)
   Genes: UKI_RS17460

52. 3-oxoacyl-[acyl-carrier-protein] synthase (n-C12:0), EC 2.3.1.41
   Decanoyl-ACP (n-C10:0ACP) + H+ + Malonyl-[acyl-carrier protein] → 3-Oxododecanoyl-[acyl-carrier protein] + acyl carrier protein + CO2  (cytosol)
   Genes: UKI_RS11910 and UKI_RS11930

53. 3-oxoacyl-[acyl-carrier-protein] reductase (n-C12:0), EC 1.1.1.100
   3-Oxododecanoyl-[acyl-carrier protein] + H+ + NADPH ⇌ (R)-3-Hydroxydodecanoyl-[acyl-carrier protein] + NADP+  (cytosol)
   Genes: UKI_RS04640 or UKI_RS11925

54. 10-methyl-trans-undec-2-enoyl-ACPNAD+ oxidoreductase (A-specific), EC 1.3.1.9
   10-methyl-trans-undec-2-enoyl-ACP + H+ + NADH → 10-methyl-undecanoyl-ACP + NAD+  (cytosol)
   Genes: UKI_RS17460

55. 10-methyl-undecanoyl-ACPmalonyl-[acyl-carrier-protein] C-acyltransferase (decarboxylating), EC 2.3.1.41
   10-methyl-undecanoyl-ACP + H+ + Malonyl-[acyl-carrier protein] → 12-methyl-3-oxo-tridecanoyl-ACP + acyl carrier protein + CO2  (cytosol)
   Genes: UKI_RS11910 and UKI_RS11930

56. 12-methyl-3-oxo-tridecanoyl-ACPNADP+ oxidoreductase, EC 1.1.1.100
   12-methyl-3-oxo-tridecanoyl-ACP + H+ + NADPH ⇌ 12-methyl-3-hydroxy-tridecanoyl-ACP + NADP+  (cytosol)
   Genes: UKI_RS11925 or UKI_RS04640

57. enoyl-[acyl-carrier-protein] reductase (NADH) (n-C12:0), EC 1.3.1.9
   H+ + NADH + trans-Dodec-2-enoyl-[acyl-carrier protein] → Dodecanoyl-ACP (n-C12:0ACP) + NAD+  (cytosol)
   Genes: UKI_RS17460

58. 3-oxoacyl-[acyl-carrier-protein] synthase (n-C14:0), EC 2.3.1.41
   Dodecanoyl-ACP (n-C12:0ACP) + H+ + Malonyl-[acyl-carrier protein] → 3-Oxotetradecanoyl-[acyl-carrier protein] + acyl carrier protein + CO2  (cytosol)
   Genes: UKI_RS11910 and UKI_RS11930

59. 3-oxoacyl-[acyl-carrier-protein] reductase (n-C14:0), EC 1.1.1.100
   3-Oxotetradecanoyl-[acyl-carrier protein] + H+ + NADPH ⇌ (R)-3-Hydroxytetradecanoyl-[acyl-carrier protein] + NADP+  (cytosol)
   Genes: UKI_RS04640 or UKI_RS11925

60. 12-methyl-trans-tridec-2-enoyl-ACPNAD+ oxidoreductase (A-specific), EC 1.3.1.9
   12-methyl-trans-tridec-2-enoyl-ACP + H+ + NADH → 12-methyl-tridecanoyl-ACP + NAD+  (cytosol)
   Genes: UKI_RS17460

61. 12-methyl-tridecanoyl-ACPmalonyl-[acyl-carrier-protein] C-acyltransferase (decarboxylating), EC 2.3.1.41
   12-methyl-tridecanoyl-ACP + H+ + Malonyl-[acyl-carrier protein] → 14-methyl-3-oxo-pentadecanoyl-ACP + acyl carrier protein + CO2  (cytosol)
   Genes: UKI_RS11910 and UKI_RS11930

62. 14-methyl-3-oxo-pentadecanoyl-ACPNADP+ oxidoreductase, EC 1.1.1.100
   14-methyl-3-oxo-pentadecanoyl-ACP + H+ + NADPH ⇌ 14-methyl-3-hydroxy-pentadecanoyl-ACP + NADP+  (cytosol)
   Genes: UKI_RS11925 or UKI_RS04640

63. enoyl-[acyl-carrier-protein] reductase (NADH) (n-C14:0), EC 1.3.1.9
   H+ + NADH + trans-Tetradec-2-enoyl-[acyl-carrier protein] → Myristoyl-ACP (n-C14:0ACP) + NAD+  (cytosol)
   Genes: UKI_RS17460

64. 3-oxoacyl-[acyl-carrier-protein] synthase (n-C16:0), EC 2.3.1.41
   H+ + Malonyl-[acyl-carrier protein] + Myristoyl-ACP (n-C14:0ACP) → 3-Oxohexadecanoyl-[acyl-carrier protein] + acyl carrier protein + CO2  (cytosol)
   Genes: UKI_RS11930 and UKI_RS11910

65. 3-oxoacyl-[acyl-carrier-protein] reductase (n-C16:0), EC 1.1.1.100
   3-Oxohexadecanoyl-[acyl-carrier protein] + H+ + NADPH ⇌ R-3-hydroxypalmitoyl-[acyl-carrier protein] + NADP+  (cytosol)
   Genes: UKI_RS04640 or UKI_RS11925

66. 14-methyl-trans-pentadec-2-enoyl-ACPNAD+ oxidoreductase (A-specific), EC 1.3.1.9
   14-methyl-trans-pentadec-2-enoyl-ACP + H+ + NADH → 14-methyl-pentadecanoyl-ACP + NAD+  (cytosol)
   Genes: UKI_RS17460

67. enoyl-[acyl-carrier-protein] reductase (NADH) (n-C16:0), EC 1.3.1.9
   H+ + NADH + trans-Hexadec-2-enoyl-[acyl-carrier protein] → NAD+ + Palmitoyl-ACP (n-C16:0ACP)  (cytosol)
   Genes: UKI_RS17460

68. 3-oxoacyl-[acyl-carrier-protein] synthase (n-C18:0), EC 2.3.1.41
   H+ + Malonyl-[acyl-carrier protein] + Palmitoyl-ACP (n-C16:0ACP) → 3-Oxooctadecanoyl-[acyl-carrier protein] + acyl carrier protein + CO2  (cytosol)
   Genes: UKI_RS11910 and UKI_RS11930

69. 3-oxoacyl-[acyl-carrier-protein] reductase (n-C18:0), EC 1.1.1.100
   3-Oxooctadecanoyl-[acyl-carrier protein] + H+ + NADPH ⇌ (R)-3-Hydroxyoctadecanoyl-[acyl-carrier protein] + NADP+  (cytosol)
   Genes: UKI_RS11925 or UKI_RS04640

70. enoyl-[acyl-carrier-protein] reductase (NADH) (n-C18:0), EC 1.3.1.9
   H+ + NADH + trans-octadec-2-enoyl-[acyl-carrier protein] → NAD+ + Octadecanoyl-ACP (n-C18:0ACP)  (cytosol)
   Genes: UKI_RS17460

71. enoyl-[acyl-carrier-protein] reductase (NADH) (n-C4:0), EC 1.3.1.9
   But-2-enoyl-[acyl-carrier protein] + H+ + NADH → Butyryl-ACP (n-C4:0ACP) + NAD+  (cytosol)
   Genes: UKI_RS17460

72. 3-oxoacyl-[acyl-carrier-protein] synthase (n-C6:0), EC 2.3.1.41
   Butyryl-ACP (n-C4:0ACP) + H+ + Malonyl-[acyl-carrier protein] → 3-Oxohexanoyl-[acyl-carrier protein] + acyl carrier protein + CO2  (cytosol)
   Genes: UKI_RS11910 and UKI_RS11930

73. 3-oxoacyl-[acyl-carrier-protein] reductase (n-C6:0), EC 1.1.1.100
   3-Oxohexanoyl-[acyl-carrier protein] + H+ + NADPH ⇌ (R)-3-Hydroxyhexanoyl-[acyl-carrier protein] + NADP+  (cytosol)
   Genes: UKI_RS11925 or UKI_RS04640

74. 4-methyl-trans-pent-2-enoyl-ACPNAD+ oxidoreductase (A-specific), EC 1.3.1.9
   4-methyl-trans-pent-2-enoyl-ACP + H+ + NADH → 4-methyl-pentanoyl-ACP + NAD+  (cytosol)
   Genes: UKI_RS17460

75. 4-methyl-pentanoyl-ACPmalonyl-[acyl-carrier-protein] C-acyltransferase (decarboxylating), EC 2.3.1.41
   4-methyl-pentanoyl-ACP + H+ + Malonyl-[acyl-carrier protein] → 6-methyl-3-oxo-heptanoyl-ACP + acyl carrier protein + CO2  (cytosol)
   Genes: UKI_RS11930 and UKI_RS11910

76. 6-methyl-3-oxo-heptanoyl-ACPNADP+ oxidoreductase, EC 1.1.1.100
   6-methyl-3-oxo-heptanoyl-ACP + H+ + NADPH ⇌ 6-methyl-3-hydroxy-heptanoyl-ACP + NADP+  (cytosol)
   Genes: UKI_RS11925 or UKI_RS04640

77. enoyl-[acyl-carrier-protein] reductase (NADH) (n-C6:0), EC 1.3.1.9
   H+ + NADH + trans-Hex-2-enoyl-[acyl-carrier protein] → Hexanoyl-ACP (n-C6:0ACP) + NAD+  (cytosol)
   Genes: UKI_RS17460

78. 3-oxoacyl-[acyl-carrier-protein] synthase (n-C8:0), EC 2.3.1.41
   H+ + Hexanoyl-ACP (n-C6:0ACP) + Malonyl-[acyl-carrier protein] → 3-Oxooctanoyl-[acyl-carrier protein] + acyl carrier protein + CO2  (cytosol)
   Genes: UKI_RS11910 and UKI_RS11930

79. 3-oxoacyl-[acyl-carrier-protein] reductase (n-C8:0), EC 1.1.1.100
   3-Oxooctanoyl-[acyl-carrier protein] + H+ + NADPH ⇌ (R)-3-Hydroxyoctanoyl-[acyl-carrier protein] + NADP+  (cytosol)
   Genes: UKI_RS11925 or UKI_RS04640

80. 6-methyl-trans-hept-2-enoyl-ACPNAD+ oxidoreductase (A-specific), EC 1.3.1.9
   6-methyl-trans-hept-2-enoyl-ACP + H+ + NADH → 6-methyl-heptanoyl-ACP + NAD+  (cytosol)
   Genes: UKI_RS17460

81. 6-methyl-heptanoyl-ACPmalonyl-[acyl-carrier-protein] C-acyltransferase (decarboxylating), EC 2.3.1.41
   6-methyl-heptanoyl-ACP + H+ + Malonyl-[acyl-carrier protein] → 8-methyl-3-oxo-nonanoyl-ACP + acyl carrier protein + CO2  (cytosol)
   Genes: UKI_RS11930 and UKI_RS11910

82. 8-methyl-3-oxo-nonanoyl-ACPNADP+ oxidoreductase, EC 1.1.1.100
   8-methyl-3-oxo-nonanoyl-ACP + H+ + NADPH ⇌ 8-methyl-3-hydroxy-nonanoyl-ACP + NADP+  (cytosol)
   Genes: UKI_RS04640 or UKI_RS11925

83. enoyl-[acyl-carrier-protein] reductase (NADH) (n-C8:0), EC 1.3.1.9
   H+ + NADH + trans-Oct-2-enoyl-[acyl-carrier protein] → NAD+ + Octanoyl-ACP (n-C8:0ACP)  (cytosol)
   Genes: UKI_RS17460

84. 3-oxoacyl-[acyl-carrier-protein] synthase (n-C10:0), EC 2.3.1.41
   H+ + Malonyl-[acyl-carrier protein] + Octanoyl-ACP (n-C8:0ACP) → 3-Oxodecanoyl-[acyl-carrier protein] + acyl carrier protein + CO2  (cytosol)
   Genes: UKI_RS11930 and UKI_RS11910

85. 3-oxoacyl-[acyl-carrier-protein] reductase (n-C10:0), EC 1.1.1.100
   3-Oxodecanoyl-[acyl-carrier protein] + H+ + NADPH ⇌ (R)-3-Hydroxydecanoyl-[acyl-carrier protein] + NADP+  (cytosol)
   Genes: UKI_RS04640 or UKI_RS11925

86. 8-methyl-trans-non-2-enoyl-ACPNAD+ oxidoreductase (A-specific), EC 1.3.1.9
   8-methyl-trans-non-2-enoyl-ACP + H+ + NADH → 8-methyl-nonanoyl-ACP + NAD+  (cytosol)
   Genes: UKI_RS17460

87. 8-methyl-nonanoyl-ACPmalonyl-[acyl-carrier-protein] C-acyltransferase (decarboxylating), EC 2.3.1.41
   8-methyl-nonanoyl-ACP + H+ + Malonyl-[acyl-carrier protein] → 10-methyl-3-oxo-undecanoyl-ACP + acyl carrier protein + CO2  (cytosol)
   Genes: UKI_RS11910 and UKI_RS11930

88. 10-methyl-3-oxo-undecanoyl-ACPNADP+ oxidoreductase, EC 1.1.1.100
   10-methyl-3-oxo-undecanoyl-ACP + H+ + NADPH ⇌ 10-methyl-3-hydroxy-undecanoyl-ACP + NADP+  (cytosol)
   Genes: UKI_RS11925 or UKI_RS04640

89. beta-ketoacyl-ACP synthase, EC 2.3.1.41
   Acetyl-ACP + H+ + Malonyl-[acyl-carrier protein] → acyl carrier protein + Acetoacetyl-ACP + CO2  (cytosol)
   Genes: UKI_RS11910 and UKI_RS11930

90. 3-oxoacyl-[acyl-carrier-protein] reductase (n-C4:0), EC 1.1.1.100
   Acetoacetyl-ACP + H+ + NADPH ⇌ (3R)-3-Hydroxyacyl-[acyl-carrier protein] + NADP+  (cytosol)
   Genes: UKI_RS11925 or UKI_RS04640